Streptomycin biosynthesis in Microcystis aeruginosa PCC 9806
Subsystem of Microcystis_aeruginosa_PCC_9806_net_KBase_model (jackmeersman/ComputationalBiologyResearch), a genome-scale metabolic model of Microcystis aeruginosa PCC 9806. It holds 6 reactions and 10 genes.
The model file names no subsystems; reactions are grouped by the subsystem or pathway that their identifiers have in BiGG, VMH, KEGG or MetaCyc, so a group may be only a fragment of its pathway.

- Glucose-1-phosphate + TTP <-> PPi + dTDPglucose in the cytosol_0. dTTP:alpha-D-glucose-1-phosphate thymidylyltransferase (EC 2.7.7.24), encoded by kb|g.24953.CDS.2675.
- dTDPglucose -> H2O + dTDP-4-oxo-6-deoxy-D-glucose in the cytosol_0. dTDPglucose 4,6-hydro-lyase (EC 4.2.1.46), encoded by kb|g.24953.CDS.4054 or kb|g.24953.CDS.3262 or kb|g.24953.CDS.434 or kb|g.24953.CDS.3981.
- dTDP-4-oxo-6-deoxy-D-glucose <-> dTDP-4-oxo-L-rhamnose in the cytosol_0. dTDP-4-dehydro-6-deoxy-D-glucose 3,5-epimerase (EC 5.1.3.13), encoded by kb|g.24953.CDS.2023.
- NADP + dTDP-rhamnose <-> NADPH + H+ + dTDP-4-oxo-L-rhamnose in the cytosol_0. dTDP-6-deoxy-L-mannose:NADP+ 4-oxidoreductase (EC 1.1.1.133), encoded by ((kb|g.24953.CDS.3566 or kb|g.24953.CDS.2380)) or ((kb|g.24953.CDS.3566 or kb|g.24953.CDS.2380)).
- H2O + Inositol 3-phosphate -> Phosphate + L-Inositol in the cytosol_0. 1D myo Inositol 3 phosphate phosphohydrolase (EC 3.1.3.25), encoded by kb|g.24953.CDS.3206.
- ATP + D-Glucose <-> ADP + H+ + D-glucose-6-phosphate in the cytosol_0. ATP:D-glucose 6-phosphotransferase (EC 2.7.1.1, 2.7.1.2), encoded by kb|g.24953.CDS.4124.